Path2Models BMID000000142350: Glycine, serine and threonine metabolism
Organism: Megamonas hypermegale ART12/1
23 reactions and 23 genes.
The model assigns no subsystems; reactions are grouped by the KEGG pathway of their KEGG reaction, so a group may be only a fragment of its pathway. Arrows are two-way because the pipeline did not curate directions.

- ATP + L-aspartate(1-) <-> 4-phosphonato-L-aspartic acid(2-) + ADP in the intracellular. ATP:L-aspartate 4-phosphotransferase (EC 2.7.2.4), encoded by MHY_10330.
- H(+) + 4-phosphonato-L-aspartic acid(2-) + NADPH <-> L-aspartate 4-semialdehyde + NADP(+) + phosphate in the intracellular. L-Aspartate-4-semialdehyde:NADP+ oxidoreductase (phosphorylating) (EC 1.2.1.11), encoded by MHY_17250.
- H(+) + NADH(2-) + L-aspartate 4-semialdehyde <-> L-homoserine zwitterion + NAD(+) in the intracellular. L-Homoserine:NAD+ oxidoreductase (EC 1.1.1.3), encoded by MHY_23900.
- H(+) + O-phosphonato-L-homoserine(2-) + ADP <-> ATP + L-homoserine zwitterion in the intracellular. ATP:L-homoserine O-phosphotransferase (EC 2.7.1.39), encoded by MHY_23920.
- H(+) + L-aspartate 4-semialdehyde + NADPH <-> L-homoserine zwitterion + NADP(+) in the intracellular. L-homoserine:NADP+ oxidoreductase (EC 1.1.1.3), encoded by MHY_23900.
- H(+) + NADH(2-) + 3-phospho-hydroxypyruvate <-> 3-phospho-D-glycerate + NAD(+) in the intracellular. 3-Phospho-D-glycerate:NAD+ 2-oxidoreductase (EC 1.1.1.95), encoded by MHY_20920.
- 3-phospho-D-glycerate <-> 2-phospho-D-glycerate in the intracellular. 2-Phospho-D-glycerate 2,3-phosphomutase (EC 5.4.2.1, 5.4.2.4), encoded by MHY_27500.
- H(+) + 3-phospho-D-glycerate + ADP <-> D-glycerate + ATP in the intracellular. ATP:(R)-glycerate 3-phosphotransferase (EC 2.7.1.31), encoded by MHY_28400.
- H(+) + NADH(2-) + lipoylprotein <-> dihydrolipoylprotein + NAD(+) in the intracellular. dihydrolipoylprotein:NAD+ oxidoreductase (EC 1.8.1.4), encoded by MHY_28860.
- NH4(+) + dihydrolipoylprotein + (6R)-5,10-methylenetetrahydrofolate <-> (6S)-5,6,7,8-tetrahydrofolate + S(8)-aminomethyldihydrolipoylprotein in the intracellular. S-aminomethyldihydrolipoylprotein:(6S)-tetrahydrofolate aminomethyltransferase (ammonia-forming) (EC 2.1.2.10), encoded by MHY_28910 or MHY_07050.
- CO(2) + S(8)-aminomethyldihydrolipoylprotein <-> glycine + lipoylprotein in the intracellular. glycine:lipoylprotein oxidoreductase (decarboxylating and acceptor-aminomethylating) (EC 1.4.4.2), encoded by MHY_28880 or MHY_28890.
- glycine + acetaldehyde <-> L-allothreonine zwitterion in the intracellular. L-Allothreonine acetaldehyde-lyase (EC 4.1.2.48, 4.1.2.49, 4.1.2.5), encoded by MHY_24890.
- (6R)-5,10-methylenetetrahydrofolate + H2O + glycine <-> L-serine + (6S)-5,6,7,8-tetrahydrofolate in the intracellular. 5,10-Methylenetetrahydrofolate:glycine hydroxymethyltransferase (EC 2.1.2.1), encoded by MHY_07050 or MHY_28910.
- NH4(+) + pyruvate <-> L-serine in the intracellular. L-serine ammonia-lyase (EC 4.2.1.13, 4.3.1.15, 4.3.1.17, 4.3.1.19), encoded by MHY_01090 or MHY_29090.
- H(+) + CMP + 3-sn-phosphatidyl-L-serine <-> a CDP-diacylglycerol + L-serine in the intracellular. CDP-diacylglycerol:L-serine 3-phosphatidyltransferase (EC 2.7.8.8), encoded by MHY_23160.
- H2O + D-glyceraldehyde 3-phosphate + L-tryptophan zwitterion <-> L-serine + (1S,2R)-1-C-(indol-3-yl)glycerol 3-phosphate(2-) in the intracellular. L-serine hydro-lyase [adding 1-C-(indol-3-yl)glycerol 3-phosphate; L-tryptophan and glyceraldehyde-3-phosphate-forming] (EC 4.2.1.20), encoded by MHY_05410 or MHY_05420.
- L-serine + glyoxylate <-> glycine + 3-hydroxypyruvate in the intracellular. L-Serine:glyoxylate aminotransferase (EC 2.6.1.45), encoded by MHY_07050.
- glycine + acetaldehyde <-> L-threonine zwitterion in the intracellular. L-threonine acetaldehyde-lyase (glycine-forming) (EC 4.1.2.48, 4.1.2.5), encoded by MHY_24890.
- NH4(+) + 2-oxobutanoate <-> L-threonine zwitterion in the intracellular. L-threonine ammonia-lyase (2-oxobutanoate-forming) (EC 4.3.1.19), encoded by MHY_29090.
- O-phosphonato-L-homoserine(2-) + H2O <-> L-threonine zwitterion + phosphate in the intracellular. O-phospho-L-homoserine phosphate-lyase (adding water;L-threonine-forming) (EC 4.2.3.1, 4.2.99.2), encoded by MHY_10340 or MHY_22140.
- H(+) + CoA + L-2-amino-3-oxobutanoate <-> acetyl-CoA(4-) + glycine in the intracellular. Acetyl-CoA:glycine C-acetyltransferase (EC 2.3.1.29, 2.3.1.37), encoded by MHY_24720.
- 2-oxoglutarate + O-phospho-L-serine <-> 3-phospho-hydroxypyruvate + L-glutamate in the intracellular. 3-Phosphoserine:2-oxoglutarate aminotransferase (EC 2.6.1.52), encoded by MHY_27920.
- homocysteine zwitterion + betaine <-> N,N-dimethylglycine zwitterion + L-methionine zwitterion in the intracellular. Trimethylaminoacetate:L-homosysteine S-methyltransferase (EC 2.1.1.5), encoded by MHY_05560.